AGORA2 Staphylococcus aureus M0210: Purine catabolism
Organism: Staphylococcus aureus M0210
10 reactions and 9 genes.

reaction | equation | compartment | EC | gene rule | PMID
5AIZCDC: 5aizc decarboxylase | 5-amino-1-(5-phospho-D-ribosyl)imidazole-4-carboxylate + H+ -> 5-amino-1-(5-phospho-D-ribosyl)imidazole + CO2 | cytosol | 4.1.1.21 | (B954_RS16910 and B954_RS16915) or B954_RS16915 or B954_RS16910 | -
ADNUC: adenosine hydrolase | Adenosine + H2O -> Adenine + D-ribose | cytosol | 3.2.2.8 | B954_RS13365 | -
PUNP2: Purine-Nucleoside Phosphorylase (Deoxyadenosine) | 2-deoxyadenosine + phosphate <-> 2-Deoxy-D-ribose 1-phosphate + Adenine | cytosol | 2.4.2.1 | B954_RS09440 or B954_RS12845 | -
PUNP4: Purine-Nucleoside Phosphorylase (Deoxyguanosine) | Deoxyguanosine + phosphate <-> 2-Deoxy-D-ribose 1-phosphate + Guanine | cytosol | 2.4.2.1, 2.4.2.4 | B954_RS09440 or B954_RS12845 | -
PUNP6: Purine-Nucleoside Phosphorylase (Deoxyinosine) | Deoxyinosine + phosphate <-> 2-Deoxy-D-ribose 1-phosphate + Hypoxanthine | cytosol | 2.4.2.1, 2.4.2.4 | B954_RS12845 or B954_RS09440 | -
PUNP5: Purine-Nucleoside Phosphorylase (Inosine) | Inosine + phosphate <-> Hypoxanthine + alpha-D-Ribose 1-phosphate | cytosol | 2.4.2.1, 2.4.2.15 | B954_RS12845 or B954_RS09440 | -
PUNP3: Purine-Nucleoside Phosphorylase (Guanosine) | Guanosine + phosphate <-> Guanine + alpha-D-Ribose 1-phosphate | cytosol | 2.4.2.1, 2.4.2.15 | B954_RS09440 or B954_RS12845 | -
NTD11: 5-Nucleotidase (IMP) | H2O + IMP -> Inosine + phosphate | cytosol | 3.1.3.5, 3.1.3.99 | B954_RS12370 | -
XPPT: xanthine phosphoribosyltransferase | 5-Phospho-alpha-D-ribose 1-diphosphate + Xanthine -> Diphosphate + Xanthosine 5-phosphate | cytosol | 2.4.2.22, 2.4.2.8 | 1224921.3.1986.peg | -
XPPTr: Xanthine phosphoribosyltransferase, reversible | Diphosphate + Xanthosine 5-phosphate <-> 5-Phospho-alpha-D-ribose 1-diphosphate + Xanthine | cytosol | 2.4.2.22, 2.4.2.8 | B954_RS14560 or B954_RS14060 | -